Glutathione metabolism in Staphylococcus epidermidis VCU117
Subsystem of AGORA2 Staphylococcus epidermidis VCU117, a genome-scale metabolic model of Staphylococcus epidermidis VCU117, version 2.01. It holds 10 reactions and 11 genes.

- L-3-Cyanoalanine + L-glutamate + H+ <-> gamma-Glutamyl-beta-cyanoalanine + H2O in the cytosol. (5-Glutamyl)-peptide:amino-acid 5-glutamyltransferase (EC 2.3.2.2), encoded by EQW00_RS02240.
- L-3-Cyanoalanine + L-glutamate + 2 H+ -> gamma-Glutamyl-3-aminopropiononitrile + CO2 + H2O in the cytosol. (5-Glutamyl)-peptide:amino-acid 5-glutamyltransferase (EC 2.3.2.2), encoded by EQW00_RS02240.
- L-cysteinylglycine + H2O -> L-cysteine + Glycine in the cytosol. Alanyl Aminopeptidase (Cys-Gly) (EC 3.4.11.1, 3.4.11.2, 3.4.11.23, 3.4.13.-, 3.4.13.18), encoded by (map or SEVCU117_RS00380) or SEVCU117_RS10245 or SEVCU117_RS00755.
- ATP + L-cysteine + L-glutamate -> ADP + gamma-L-Glutamyl-L-cysteine + H+ + phosphate in the cytosol. Gamma-Glutamylcysteine Synthetase (EC 6.3.2.2), no gene assigned.
- ATP + gamma-L-Glutamyl-L-cysteine + Glycine -> ADP + Reduced glutathione + H+ + phosphate in the cytosol. Glutathione Synthetase (EC 6.3.2.3), no gene assigned.
- CoA + Reduced glutathione + NADP+ <-> CoA-glutathione + NADPH in the cytosol. glutathione:NADP+ oxidoreductase (CoA-acylating), encoded by SEVCU117_RS01755 or WP_001829263.1 or WP_002486284.1.
- 15(S)-HPETE(1-) + 2 Reduced glutathione <-> Oxidized glutathione + H2O + (15S)-15-Hydroxy-5,8,11-cis-13-trans-eicosatetraenoate in the cytosol. Glutathione: 15-HPETE oxidoreductase, encoded by WP_001829502.1 or WP_002438004.1.
- 2 Reduced glutathione + Hydrogen peroxide -> Oxidized glutathione + 2 H2O in the cytosol. Glutathione Peroxidase (EC 1.11.1.9), encoded by (WP_002438004.1 or WP_001829502.1) or (WP_001829502.1 or WP_002438004.1).
- L-cysteinylglycine + L-glutamate -> Reduced glutathione + H2O in the cytosol. Gamma-glutamyltransferase (EC 2.3.2.2), encoded by EQW00_RS02240.
- N1,N8-Bis(glutathionyl)spermidine + Hydroperoxide <-> H2O + ROH + Trypanothione disulfide in the cytosol. trypanothione:hydroperoxide oxidoreductase, encoded by bcp.